Porphyrin and chlorophyll metabolism in Limosilactobacillus fermentum
Subsystem of Lactobacillus fermentum strain S6 (Tjmoutinho/Lactobacillus), a genome-scale metabolic model of Limosilactobacillus fermentum. It holds 17 reactions and 3 genes.
The model file names no subsystems; reactions are grouped by the subsystem or pathway that their identifiers have in BiGG, VMH, KEGG or MetaCyc, so a group may be only a fragment of its pathway.

1. L-Glutamate:tRNA(Glu) ligase (AMP-forming), EC 6.1.1.17, 6.1.1.24
   ATP + L-Glutamate + tRNA-Glu => PPi + AMP + H+ + L-Glutamyl-tRNA-Glu  (cytosol)
   Genes: 1613_._134_._peg_._1684

2. precorrin-8X methylmutase, EC 5.4.1.2, 5.4.99.60
   2 H+ + Cobalt-precorrin 8 <=> Cobyrinate  (cytosol)
   Genes: 1613_._134_._peg_._819

3. Precorrin 8X 11,12-methylmutase, EC 5.4.1.2, 5.4.99.61
   3 H+ + Precorrin 8 <=> Hydrogenobyrinate  (cytosol)
   Genes: 1613_._134_._peg_._819

4. Nicotinate-nucleotide:dimethylbenzimidazole phospho-D-ribosyltransferase, EC 2.4.2.21
   Nicotinate ribonucleotide + Dimethylbenzimidazole => H+ + Niacin + alpha-Ribazole 5'-phosphate  (cytosol)

5. alpha-ribazole 5-phosphate phosphatase, EC 3.1.3.73
   H2O + alpha-Ribazole 5'-phosphate => Phosphate + alpha-Ribazole  (cytosol)

6. Adenosylcobalamin 5'-phosphate synthase, EC 2.7.8.26
   alpha-Ribazole + Adenosylcobinamide-GDP => H+ + GMP + Calomide  (cytosol)

7. ATP:cobinamide Cobeta-adenosyltransferase, EC 2.5.1.17
   ATP + H+ + Cobinamide => Triphosphate + Adenosyl cobinamide  (cytosol)

8. Adenosyl cobinamide kinase, EC 2.7.1.156
   ATP + Adenosyl cobinamide <=> ADP + H+ + Adenosyl cobinamide phosphate  (cytosol)
   Genes: 1613_._134_._peg_._236

9. rxn04413, EC 2.7.1.156
   GTP + Adenosyl cobinamide <=> GDP + H+ + Adenosyl cobinamide phosphate  (cytosol)
   Genes: 1613_._134_._peg_._236

10. Adenosyl cobinamide phosphate guanyltransferase, EC 2.7.7.62
   GTP + Adenosyl cobinamide phosphate => PPi + H+ + Adenosylcobinamide-GDP  (cytosol)

11. protoheme ferro-lyase (protoporphyrin-forming), EC 4.99.1.1
   Heme + 2 H+ => Protoporphyrin + Fe2+  (cytosol)

12. Protoporphyrinogen-IX:oxygen oxidoreductase, EC 1.3.3.4
   6 H2O + 2 Protoporphyrin => 3 O2 + 2 ProtoporphyrinogenIX  (cytosol)

13. Coproporphyrinogen:oxygen oxidoreductase(decarboxylating), EC 1.3.3.3
   2 H2O + 2 CO2 + ProtoporphyrinogenIX => O2 + 2 H+ + CoproporphyrinogenIII  (cytosol)

14. Uroporphyrinogen-III carboxy-lyase, EC 4.1.1.37
   4 CO2 + CoproporphyrinogenIII => 4 H+ + UroporphyrinogenIII  (cytosol)

15. S-Adenosyl-L-methionine:uroporphyrin-III C-methyltransferase, EC 2.1.1.107
   2 S-Adenosyl-L-methionine + UroporphyrinogenIII => 2 S-Adenosyl-homocysteine + H+ + Precorrin 2  (cytosol)

16. S-Adenosyl-L-methionine:uroporphyrin-III C-methyltransferase, EC 1.3.1.76
   NAD + Precorrin 2 => NADH + 2 H+ + Sirohydrochlorin  (cytosol)

17. S-Adenosyl-L-methionine:uroporphyrin-III C-methyltransferase, EC 4.99.1.4
   Sirohydrochlorin + Fe2+ => 2 H+ + Siroheme  (cytosol)